A KEGG organism pathway
Organism: Alcanivorax sp. NBRC 101098 (Prokaryotes > Bacteria > other Gammaproteobacteria > Alcanivorax)
Genes are placed on KEGG's reference pathway by orthology. The organism may not use every step.

## Reaction sequence 1
Step 1: Acetyl-CoA + Oxaloacetate <=> Citrate. Citrate + CoA <=> Acetyl-CoA + H2O + Oxaloacetate (R00351, EC 2.3.3.1, 2.3.3.5). Catalysed by citrate synthase: AS19_15520; 2-methylcitrate synthase: AS19_14800.
Step 2: Citrate <=> cis-Aconitate. Citrate <=> cis-Aconitate + H2O (R01325, EC 4.2.1.3). Catalysed by aconitate hydratase 2 / 2-methylisocitrate dehydratase: AS19_12730; aconitate hydratase A / 2-methylisocitrate dehydratase: AS19_07130.
Step 3: cis-Aconitate <=> Isocitrate. Isocitrate <=> cis-Aconitate + H2O (R01900, EC 4.2.1.3). Catalysed by aconitate hydratase 2 / 2-methylisocitrate dehydratase: AS19_12730; aconitate hydratase A / 2-methylisocitrate dehydratase: AS19_07130.
Step 4: Isocitrate => Glyoxylate. Isocitrate <=> Succinate + Glyoxylate (R00479, EC 4.1.3.1). Catalysed by isocitrate/methylisocitrate lyase: AS19_28100.
Step 5: Acetyl-CoA + Glyoxylate <=> (S)-Malate. (S)-Malate + CoA <=> Acetyl-CoA + H2O + Glyoxylate (R00472, EC 2.3.3.9). Catalysed by malate synthase: AS19_13390.
Step 6: (S)-Malate <=> Oxaloacetate. (S)-Malate + NAD+ <=> Oxaloacetate + NADH + H+ (R00342, EC 1.1.1.37). Catalysed by malate dehydrogenase: AS19_13200.

## Further reactions
  Acetyl-CoA => Acetoacetyl-CoA. 2 Acetyl-CoA <=> CoA + Acetoacetyl-CoA (R00238, EC 2.3.1.9). Catalysed by acetyl-CoA C-acetyltransferase: AS19_06650, AS19_16190, AS19_17680.
  2-Phosphoglycolate => Glycolate. 2-Phosphoglycolate + H2O <=> Glycolate + Orthophosphate (R01334, EC 3.1.3.18). Catalysed by phosphoglycolate phosphatase: AS19_01230, AS19_11280.
  Hydrogen peroxide => Oxygen. 2 Hydrogen peroxide <=> Oxygen + 2 H2O (R00009, EC 1.11.1.6). Catalysed by catalase: AS19_19040.
  Glycine => L-Serine. 5,10-Methylenetetrahydrofolate + Glycine + H2O <=> Tetrahydrofolate + L-Serine (R00945, EC 2.1.2.1). Catalysed by glycine hydroxymethyltransferase: AS19_22300.
  Hydroxypyruvate => D-Glycerate. D-Glycerate + NAD+ <=> Hydroxypyruvate + NADH + H+ (R01388, EC 1.1.1.29). Catalysed by glycerate dehydrogenase: AS19_24530.
  Glycine => Ammonia. Glycine + Tetrahydrofolate + NAD+ <=> 5,10-Methylenetetrahydrofolate + Ammonia + CO2 + NADH + H+ (R01221, EC 1.4.1.27). Catalysed by glycine cleavage system P protein (glycine dehydrogenase) subunit 1: AS19_26500; glycine cleavage system P protein (glycine dehydrogenase) subunit 2: AS19_26490; dihydrolipoyl dehydrogenase: AS19_15450; glycine cleavage system T protein (aminomethyltransferase): AS19_26520; glycine cleavage system H protein: AS19_26510.
  Glycolate <=> Glyoxylate. Glycolate + NAD+ <=> Glyoxylate + NADH + H+ (R00717, EC 1.1.1.29). Catalysed by glycerate dehydrogenase: AS19_24530.
  L-Glutamate => L-Glutamine. ATP + L-Glutamate + Ammonia <=> ADP + Orthophosphate + L-Glutamine (R00253, EC 6.3.1.2). Catalysed by glutamine synthetase: AS19_23180.
  Hydroxypyruvate <=> 2-Hydroxy-3-oxopropanoate (R01394, EC 5.3.1.22). Catalysed by hydroxypyruvate isomerase: AS19_13050.
  D-Glycerate <=> 2-Hydroxy-3-oxopropanoate. D-Glycerate + NAD+ <=> 2-Hydroxy-3-oxopropanoate + NADH + H+ (R01745, EC 1.1.1.60). Catalysed by 2-hydroxy-3-oxopropionate reductase: AS19_13040.
  D-Glycerate <=> 2-Hydroxy-3-oxopropanoate. D-Glycerate + NADP+ <=> 2-Hydroxy-3-oxopropanoate + NADPH + H+ (R01747, EC 1.1.1.60). Catalysed by 2-hydroxy-3-oxopropionate reductase: AS19_13040.
  Acetate => Acetyl-CoA. ATP + Acetate + CoA <=> AMP + Diphosphate + Acetyl-CoA (R00235, EC 6.2.1.1). Catalysed by acetyl-CoA synthetase: AS19_03450.
  N-Formylderivatives => Formate. Formamide + H2O <=> Formate + Ammonia (R00524, EC 3.5.1.49). Catalysed by formamidase: AS19_20430.
  N-Formylderivatives => Formate. 10-Formyltetrahydrofolate + H2O <=> Formate + Tetrahydrofolate (R00944, EC 3.5.1.10). Catalysed by formyltetrahydrofolate deformylase: AS19_16140.
  meso-Tartaric acid <=> 2-Hydroxy-3-oxosuccinate. meso-Tartaric acid + NAD+ <=> 2-Hydroxy-3-oxosuccinate + NADH + H+ (R02545, EC 1.1.1.93). Catalysed by tartrate dehydrogenase/decarboxylase / D-malate dehydrogenase: AS19_05240.
  (R,R)-Tartaric acid <=> 2-Hydroxy-3-oxosuccinate. (R,R)-Tartaric acid + NAD+ <=> 2-Hydroxy-3-oxosuccinate + NADH + H+ (R06180, EC 1.1.1.93). Catalysed by tartrate dehydrogenase/decarboxylase / D-malate dehydrogenase: AS19_05240.

The pathway described above: Glyoxylate and dicarboxylate metabolism - Alcanivorax sp. NBRC 101098
KEGG pathway aln00630
Class: Metabolism > Carbohydrate metabolism

## Modules complete in this genome
  Glyoxylate cycle (M00012)
  Glycine cleavage system (M00621)
